adenine and adenosine salvage I in an organism or community that the file does not name
Subsystem of SRR22360833_bin.13 (ParkinsonLab/Chicken_microbiome), a genome-scale metabolic model of an organism or community that the file does not name. It holds 15 reactions and 2 genes.

- Phosphate + Adenosine <-> Adenine + Ribose 1-phosphate in the cytosol. Adenosine:phosphate alpha-D-ribosyltransferase (EC 2.4.2.1), encoded by k141_193792_6334_5552.
- PRPP + Adenine -> H+ + AMP + PPi in the cytosol. AMP:diphosphate phospho-D-ribosyltransferase (EC 2.4.2.8), encoded by k141_42303_1240_710.
- Phosphate + Deoxyadenosine <-> Adenine + deoxyribose-1-phosphate in the cytosol. Deoxyadenosine:orthophosphate ribosyltransferase (EC 2.4.2.1), encoded by k141_193792_6334_5552.
- Phosphate + Deoxyguanosine <-> Guanine + deoxyribose-1-phosphate in the cytosol. Deoxyguanosine:orthophosphate ribosyltransferase (EC 2.4.2.1), encoded by k141_193792_6334_5552.
- PRPP + Guanine -> H+ + PPi + GMP in the cytosol. GMP:diphosphate 5-phospho-alpha-D-ribosyltransferase (EC 2.4.2.8), encoded by k141_42303_1240_710.
- Phosphate + Guanosine <-> Ribose 1-phosphate + Guanine in the cytosol. guanosine:phosphate alpha-D-ribosyltransferase (EC 2.4.2.1), encoded by k141_193792_6334_5552.
- Phosphate + Inosine <-> Ribose 1-phosphate + HYXN in the cytosol. inosine:phosphate alpha-D-ribosyltransferase (EC 2.4.2.1), encoded by k141_193792_6334_5552.
- Phosphate + Deoxyinosine <-> HYXN + deoxyribose-1-phosphate in the cytosol. Deoxyinosine:orthophosphate ribosyltransferase (EC 2.4.2.1), encoded by k141_193792_6334_5552.
- Phosphate + Deoxyuridine <-> Uracil + deoxyribose-1-phosphate in the cytosol. deoxyuridine:orthophosphate 2-deoxy-D-ribosyltransferase (EC 2.4.2.1), encoded by k141_193792_6334_5552.
- Phosphate + Nebularine <-> Ribose 1-phosphate + Purine in the cytosol. purine-nucleoside:phosphate ribosyltransferase (EC 2.4.2.1), encoded by k141_193792_6334_5552.
- Phosphate + N-Ribosylnicotinamide -> H+ + Ribose 1-phosphate + Nicotinamide in the cytosol. N-Ribosylnicotinamide:orthophosphate ribosyltransferase (EC 2.4.2.1), encoded by k141_193792_6334_5552.
- Phosphate + Nicotinate D-ribonucleoside -> H+ + Ribose 1-phosphate + Niacin in the cytosol. Nicotinate D-ribonucleoside:orthophosphate ribosyltransferase (EC 2.4.2.1), encoded by k141_193792_6334_5552.
- Phosphate + Xanthosine -> Ribose 1-phosphate + XAN in the cytosol. Xanthosine:orthophosphate ribosyltransferase (EC 2.4.2.1), encoded by k141_193792_6334_5552.
- PRPP + 5-Amino-4-imidazolecarboxyamide -> H+ + PPi + AICAR in the cytosol. 1-(5'-Phosphoribosyl)-5-amino-4-imidazolecarboxamide:pyrophosphate phosphoribosyltransferase (EC 2.4.2.7), no gene assigned.
- H+ + PPi + AICAR <-> PRPP + C04051 in the cytosol. adenine phosphoribosyltransferase (EC 2.4.2.7), no gene assigned.